Glutamate metabolism in Escherichia coli FDA506
Subsystem of AGORA2 Escherichia coli FDA506, a genome-scale metabolic model of Escherichia coli FDA506, version 2.01. It holds 12 reactions and 20 genes.

- D-Glutamate <=> 5-Oxo-D-proline + H2O in the cytosol. D-Glutamate hydro-lyase (cyclizing), encoded by BE93_RS07155.
- D-Glutamate <=> L-glutamate in the cytosol. glutamate racemase (EC 5.1.1.3), encoded by 1005474.3.5320.peg.
- 4-Aminobutanoate + 2-Oxoglutarate <=> L-glutamate + Succinic semialdehyde in the cytosol. 4-aminobutyrate transaminase (EC 2.6.1.19), encoded by BE93_RS06955 or BE93_RS14000.
- 2-Oxoglutarate + L-alanine <=> L-glutamate + Pyruvate in the cytosol. L-Alanine Transaminase (EC 2.6.1.2), encoded by 1005474.3.3495.peg.
- ATP + L-glutamate + H+ <=> ADP + L-Glutamyl 1-phosphate in the cytosol. ATP:L-glutamate 1-phosphotransferase, encoded by BE93_RS05605 or WP_001301560.1.
- ATP + L-glutamate + Ammonium => ADP + L-glutamine + H+ + phosphate in the cytosol. Glutamine Synthetase (EC 6.3.1.2), encoded by 1005474.3.5203_18.peg.
- L-glutamine + H2O => L-glutamate + Ammonium in the cytosol. glutaminase (EC 1.4.1.13, 1.4.7.1, 3.5.1.2, 3.5.1.38, 4.3.3.6, 6.3.4.2, 6.3.5.2, 6.3.5.4, 6.3.5.5), encoded by 1005474.3.1075.peg or 1005474.3.2543.peg.
- L-glutamate + H+ => 4-Aminobutanoate + CO2 in the cytosol. Glutamate Decarboxylase (EC 4.1.1.15), encoded by (BE93_RS13200 or BE93_RS02710) or (WP_001295380.1 or WP_000978640.1).
- 2 L-glutamate + NADP+ <=> 2-Oxoglutarate + L-glutamine + H+ + NADPH in the cytosol. L-Glutamate:NADP+ oxidoreductase (transaminating) (EC 1.4.1.13), encoded by BE93_RS04200 and (BE93_RS04195 or BE93_RS07100).
- 2-Oxoglutarate + L-glutamine + H+ + NADH => 2 L-glutamate + NAD+ in the cytosol. glutamate synthase (NADH2) (EC 1.4.1.13), encoded by 1005474.3.4459_1.peg or 1005474.3.4460_2.peg.
- 1-Pyrroline-5-carboxylate + 2 H2O + NAD+ => L-glutamate + H+ + NADH in the cytosol. 1-pyrroline-5-carboxylate dehydrogenase (EC 1.5.1.12), encoded by BE93_RS16745.
- L-Glutamate 5-semialdehyde + H2O + NAD+ => L-glutamate + 2 H+ + NADH in the cytosol. 1-pyrroline-5-carboxylate dehydrogenase (EC 1.5.1.12), encoded by BE93_RS16745.